Fatty acid biosynthesis in Eisenbergiella tayi
Subsystem of 1432052.0 (lanl/friendlyNets), a genome-scale metabolic model of Eisenbergiella tayi. It holds 24 reactions and 18 genes.
The model file names no subsystems; reactions are grouped by the subsystem or pathway that their identifiers have in BiGG, VMH, KEGG or MetaCyc, so a group may be only a fragment of its pathway.

reaction | equation | compartment | EC | gene rule | PMID
rxn05334_c0: (3R)-3-Hydroxybutanoyl-[acyl-carrier-protein] hydro-lyase | (R)-3-Hydroxyoctanoyl-[acyl-carrier protein] <-> (2E)-Octenoyl-[acp] + H2O | cytosol | 2.3.1.85, 2.3.1.86, 4.2.1.58 | WP_069155064.1 | -
rxn05329_c0: (3R)-3-Hydroxybutanoyl-[acyl-carrier-protein] hydro-lyase | (R)-3-Hydroxybutanoyl-[acyl-carrier protein] <-> But-2-enoyl-[acyl-carrier protein] + H2O | cytosol | 4.2.1.58 | WP_069155064.1 | -
rxn05335_c0: (3R)-3-Hydroxypalmitoyl-[acyl-carrier-protein] hydro-lyase | HMA <-> (2E)-Tetradecenoyl-[acp] + H2O | cytosol | 2.3.1.85, 2.3.1.86, 4.2.1.59 | WP_069155064.1 | -
rxn05336_c0: (3R)-3-Hydroxypalmitoyl-[acyl-carrier-protein]:NADP+ oxidoreductase | R-3-hydroxypalmitoyl-acyl-carrierprotein- + NADP <-> 3-oxohexadecanoyl-acp + NADPH | cytosol | 1.1.1.100, 2.3.1.85, 2.3.1.86 | WP_069411333.1 or WP_069153647.1 or WP_050018788.1 or WP_069154617.1 or fabG | -
rxn05340_c0: (3R)-3-Hydroxydodecanoyl-[acyl-carrier-protein]:NADP+ oxidoreductase | D-3-Hydroxydodecanoyl-[acp] + NADP <-> NADPH + 3-oxododecanoyl-acp | cytosol | 1.1.1.100, 2.3.1.85, 2.3.1.86 | WP_069411333.1 or WP_069153647.1 or WP_050018788.1 or WP_069154617.1 or fabG | -
rxn05338_c0: (3R)-3-Hydroxydecanoyl-[acyl-carrier-protein]:NADP+ oxidoreductase | (R)-3-Hydroxydecanoyl-[acyl-carrier protein] + NADP <-> 3-oxodecanoyl-acp + NADPH + H+ | cytosol | 1.1.1.100, 2.3.1.85, 2.3.1.86 | WP_069411333.1 or WP_069153647.1 or WP_050018788.1 or WP_069154617.1 or fabG | -
rxn05337_c0: (3R)-3-Hydroxyhexanoyl-[acyl-carrier-protein]:NADP+ oxidoreductase | D-3-Hydroxyhexanoyl-[acp] + NADP <-> NADPH + 3-Oxohexanoyl-[acp] | cytosol | 1.1.1.100, 2.3.1.85, 2.3.1.86 | WP_069411333.1 or WP_069153647.1 or WP_050018788.1 or WP_069154617.1 or fabG | -
rxn05330_c0: (3R)-3-Hydroxybutanoyl-[acyl-carrier-protein] hydro-lyase | D-3-Hydroxyhexanoyl-[acp] <-> (2E)-Hexenoyl-[acp] + H2O | cytosol | 2.3.1.85, 2.3.1.86, 4.2.1.58 | WP_069155064.1 | -
rxn05339_c0: (3R)-3-Hydroxybutanoyl-[acyl-carrier protein]:NADP+ oxidoreductase | NADP + (R)-3-Hydroxybutanoyl-[acyl-carrier protein] <-> NADPH + Acetoacetyl-ACP | cytosol | 1.1.1.100, 2.3.1.85, 2.3.1.86 | WP_069411333.1 or WP_069153647.1 or WP_050018788.1 or WP_069154617.1 or fabG | -
rxn00947_c0: Palmitate:CoA ligase (AMP-forming) | ATP + CoA + Palmitate -> Palmitoyl-CoA + PPi + AMP + H+ | cytosol | 6.2.1.3 | WP_069152620.1 or WP_006567742.1 or WP_069408511.1 | -
rxn05342_c0: (3R)-3-Hydroxytetradecanoyl-[acyl-carrier-protein]:NADP+ oxidoreductase | NADP + HMA <-> NADPH + 3-oxotetradecanoyl-acp | cytosol | 1.1.1.100, 2.3.1.85, 2.3.1.86 | WP_069411333.1 or WP_069153647.1 or WP_050018788.1 or WP_069154617.1 or fabG | -
rxn05331_c0: (3R)-3-Hydroxybutanoyl-[acyl-carrier-protein] hydro-lyase | D-3-Hydroxydodecanoyl-[acp] <-> (2E)-Dodecenoyl-[acp] + H2O | cytosol | 2.3.1.85, 2.3.1.86, 4.2.1.58 | WP_069155064.1 | -
rxn00533_c0: Acetyl-CoA:carbon-dioxide ligase (ADP-forming) | ATP + Acetyl-CoA + H2CO3 -> ADP + Phosphate + H+ + Malonyl-CoA | cytosol | 6.4.1.2 | WP_069410364.1 or WP_069408508.1 or WP_069154302.1 or WP_069408508.1 or WP_069154302.1 or BLA28_RS17550 | -
rxn05465_c0: Malonyl-CoA:[acyl-carrier-protein] S-malonyltransferase | H+ + Malonyl-CoA + ACP <-> CoA + Malonyl-acyl-carrierprotein- | cytosol | 2.3.1.39, 2.3.1.85, 2.3.1.86 | WP_069155065.1 or acpP or acpP or WP_044971419.1 | -
rxn05346_c0: butyryl-[acyl-carrier protein]:malonyl-[acyl-carrier-protein] C-acyltransferase (decarboxylating) | Butyryl-ACP + Malonyl-acyl-carrierprotein- -> 3-Oxohexanoyl-[acp] + CO2 + ACP | cytosol | 2.3.1.179, 2.3.1.180, 2.3.1.41 | WP_044966701.1 | -
rxn05349_c0: acetyl-CoA:[acyl-carrier-protein] S-acetyltransferase | Acetyl-CoA + ACP <-> CoA + Acetyl-ACP | cytosol | 2.3.1.179, 2.3.1.180, 2.3.1.38 | acpP or acpP or WP_044971419.1 | -
rxn05347_c0: Acyl-[acyl-carrier-protein]:malonyl-[acyl-carrier-protein] C-acyltransferase (decarboxylating) | Acetyl-ACP + Malonyl-acyl-carrierprotein- -> CO2 + Acetoacetyl-ACP + ACP | cytosol | 2.3.1.179, 2.3.1.180, 2.3.1.41 | WP_044966701.1 | -
rxn05350_c0: hexanoyl-[acyl-carrier protein]:malonyl-[acyl-carrier-protein] C-acyltransferase (decarboxylating) | Hexanoyl-ACP + H+ + Malonyl-acyl-carrierprotein- -> 3-oxooctanoyl-acp + CO2 + ACP | cytosol | 2.3.1.179, 2.3.1.180, 2.3.1.41 | WP_044966701.1 | -
rxn05341_c0: (3R)-3-Hydroxyoctanoyl-[acyl-carrier-protein]:NADP+ oxidoreductase | NADP + (R)-3-Hydroxyoctanoyl-[acyl-carrier protein] <-> NADPH + H+ + 3-oxooctanoyl-acp | cytosol | 1.1.1.100, 2.3.1.85, 2.3.1.86 | WP_069411333.1 or WP_069153647.1 or WP_050018788.1 or WP_069154617.1 or fabG | -
rxn08766_c0: FabH | Acetyl-CoA + Malonyl-acyl-carrierprotein- -> Acetoacetyl-ACP + CoA + CO2 | cytosol | 2.3.1.180 | WP_009254849.1 | -
rxn05348_c0: Decanoyl-[acyl-carrier protein]:malonyl-[acyl-carrier-protein] C-acyltransferase (decarboxylating) | Decanoyl-ACP + Malonyl-acyl-carrierprotein- -> 3-oxododecanoyl-acp + CO2 + ACP | cytosol | 2.3.1.179, 2.3.1.180, 2.3.1.41 | WP_044966701.1 | -
rxn05345_c0: dodecanoyl-[acyl-carrier-protein]:malonyl-[acyl-carrier-protein] C-acyltransferase (decarboxylating) | Dodecanoyl-ACP + Malonyl-acyl-carrierprotein- -> 3-oxotetradecanoyl-acp + CO2 + ACP | cytosol | 2.3.1.179, 2.3.1.180, 2.3.1.41 | WP_044966701.1 | -
rxn05344_c0: Tetradecanoyl-[acyl-carrier protein]:malonyl-[acyl-carrier-protein] C-acyltransferase (decarboxylating) | Myristoyl-ACP + Malonyl-acyl-carrierprotein- -> CO2 + 3-oxohexadecanoyl-acp + ACP | cytosol | 2.3.1.179, 2.3.1.180, 2.3.1.41 | WP_044966701.1 | -
rxn05343_c0: Octanoyl-[acyl-carrier protein]:malonyl-[acyl-carrier-protein] C-acyltransferase (decarboxylating) | Octanoyl-ACP + Malonyl-acyl-carrierprotein- -> CO2 + 3-oxodecanoyl-acp + ACP | cytosol | 2.3.1.179, 2.3.1.180, 2.3.1.41 | WP_044966701.1 | -

Genes: WP_069155064.1, WP_044966701.1, WP_009254849.1, WP_069411333.1, WP_069153647.1, WP_050018788.1, WP_069154617.1, fabG, WP_069155065.1, acpP, WP_044971419.1, WP_069152620.1, WP_006567742.1, WP_069408511.1, WP_069410364.1, WP_069408508.1, WP_069154302.1, BLA28_RS17550